Lactobacillus helveticus MTCC 5463 (Tjmoutinho/Lactobacillus): Terpenoid backbone biosynthesis
Organism: Lactobacillus helveticus MTCC 5463
9 reactions and 10 genes.
The model file names no subsystems; reactions are grouped by the subsystem or pathway that their identifiers have in BiGG, VMH, KEGG or MetaCyc, so a group may be only a fragment of its pathway.

- ATP + Mevalonic acid <=> ADP + H+ + 5-phosphomevalonate in the cytosol. ATP:(R)-mevalonate 5-phosphotransferase (EC 2.7.1.36), encoded by 947827_._8_._peg_._644 or 947827_._8_._peg_._2127.
- ATP + H+ + 5-phosphomevalonate <=> ADP + 5-diphosphomevalonate in the cytosol. ATP:(R)-5-phosphomevalonate phosphotransferase (EC 2.7.4.2), encoded by 947827_._8_._peg_._646 or 947827_._8_._peg_._647.
- ATP + 5-diphosphomevalonate => ADP + Phosphate + CO2 + Isopentenyldiphosphate in the cytosol. ATP:(R)-5-diphosphomevalonate carboxy-lyase (adding ATP; isopentenyl-diphosphate-forming) (EC 4.1.1.33), encoded by 947827_._8_._peg_._645.
- Isopentenyldiphosphate <=> DMAPP in the cytosol. Isopentenyl-diphosphate delta3-delta2-isomerase (EC 5.3.3.2), encoded by 947827_._8_._peg_._648 or 947827_._8_._peg_._649.
- Isopentenyldiphosphate + DMAPP => PPi + H+ + Geranyldiphosphate in the cytosol. Dimethylallyl-diphosphate:isopentenyl-diphosphate (EC 2.5.1.1), encoded by 947827_._8_._peg_._811.
- Isopentenyldiphosphate + Geranyldiphosphate => PPi + H+ + Farnesyldiphosphate in the cytosol. Geranyl-diphosphate:isopentenyl-diphosphate geranyltrans-transferase (EC 2.5.1.10), encoded by 947827_._8_._peg_._811 or 947827_._8_._peg_._811.
- 8 Isopentenyldiphosphate + Farnesyldiphosphate <=> 8 PPi + 8 H+ + Bactoprenyl diphosphate in the cytosol. Undecaprenyl diphosphate synthase (EC 2.5.1.31), encoded by 947827_._8_._peg_._746.
- 3 Isopentenyldiphosphate + Farnesyldiphosphate => 3 PPi + 3 H+ + all-trans-Hexaprenyl diphosphate in the cytosol. (2E,6E)-farnesyl-diphosphate:isopentenyl-diphosphate farnesyltranstransferase (adding 3 isopentenyl units) (EC 2.5.1.83), no gene assigned.
- 2 NAD + CoA + Mevalonic acid <=> 2 NADH + 2 H+ + HMG-CoA in the cytosol. (R)-Mevalonate:NAD+ oxidoreductase (CoA-acetylating) (EC 1.1.1.88), encoded by 947827_._8_._peg_._2352.

Genes: 947827_._8_._peg_._648, 947827_._8_._peg_._649, 947827_._8_._peg_._645, 947827_._8_._peg_._644, 947827_._8_._peg_._2127, 947827_._8_._peg_._2352, 947827_._8_._peg_._811, 947827_._8_._peg_._646, 947827_._8_._peg_._647, 947827_._8_._peg_._746